One subsystem of reference_database_600 (csiro/PLUM), a genome-scale metabolic model of Pseudomonas aeruginosa PAO1: 3 reactions.
The model file names no subsystems; reactions are grouped by the subsystem or pathway that their identifiers have in BiGG, VMH, KEGG or MetaCyc, so a group may be only a fragment of its pathway.

reaction | equation | compartment | EC | gene rule | PMID
Testosterone intracellular transport | Tststerone c [endoplasmic reticulum] -> Tststerone c [cytosol] | several | - | - | -
H transporter, endoplasmic reticulum | H+ [cytosol] -> H+ [endoplasmic reticulum] | several | - | - | -
Transport of (24S)-24-Hydroxycholesterol, Endoplasmatic Reticulum, within Lipoproteins | 24-Hydroxycholesterol [endoplasmic reticulum] -> 24-Hydroxycholesterol [cytosol] | several | - | - | -

Subsystem: Transport, Endoplasmic Reticular